Novobiocin biosynthesis in Nitrosomonas sp. AL212
Subsystem of Path2Models BMID000000140529, a genome-scale metabolic model of Nitrosomonas sp. AL212. It holds 2 reactions and 5 genes.
The model assigns no subsystems; reactions are grouped by the KEGG pathway of their KEGG reaction, so a group may be only a fragment of its pathway. Arrows are two-way because the pipeline did not curate directions.

1. L-tyrosine:2-oxoglutarate aminotransferase (MNXR32524_i), EC 2.6.1.1, 2.6.1.5, 2.6.1.57, 2.6.1.9
   2-oxoglutarate + L-tyrosine zwitterion <=> 3-(4-hydroxyphenyl)pyruvate + L-glutamate  (intracellular)
   Genes: NAL212_1544 or NAL212_0817 or NAL212_1121
   KEGG R00734

2. Prephenate:NAD+ oxidoreductase(decarboxylating) (MNXR4402_i), EC 1.3.1.12, 1.3.1.43, 1.3.1.52
   prephenate + NAD(+) <=> NADH(2-) + CO(2) + 3-(4-hydroxyphenyl)pyruvate  (intracellular)
   Genes: NAL212_1120 or MetaCyc_GHZ8_972_MONOMER
   KEGG R01728

Genes: NAL212_1544, NAL212_0817, NAL212_1121, NAL212_1120, MetaCyc_GHZ8_972_MONOMER